sterculate biosynthesis in an organism or community that the file does not name
Subsystem of L_lactis_3A (DriesClose/Validation-PaRMMoSaHN), a genome-scale metabolic model of an organism or community that the file does not name. It holds 5 reactions and 1 gene.

1. S-Adenosyl-L-methionine:unsaturated-phospholipid methyltransferase (cyclizing), EC 2.1.1.79
   S-Adenosyl-L-methionine + Phospholipid olefinic fatty acid → H+ + S-Adenosyl-homocysteine + Phospholipid cyclopropane fatty acid  (cytosol)
   Genes: EABAIN_10635

2. cyclopropane fatty acid synthase (Phosphatidylethanolamine, n-C16:0), EC 2.1.1.79
   2 S-Adenosyl-L-methionine + phosphatidylethanolamine dihexadec-9enoyl → 3 H+ + 2 S-Adenosyl-homocysteine + cyclopropane phosphatidylethanolamine dihexadec-9,10-cyclo-anoyl  (cytosol)
   Genes: EABAIN_10635

3. cyclopropane fatty acid synthase (Phosphatidylglycerol, n-C16:0), EC 2.1.1.79
   2 S-Adenosyl-L-methionine + Phosphatidylglycerol dihexadec-9-enoyl → 2 H+ + 2 S-Adenosyl-homocysteine + cyclopropane phosphatidylglycerol dihexadec-9,10-cyclo-anoyl  (cytosol)
   Genes: EABAIN_10635

4. cyclopropane fatty acid synthase (Phosphatidylethanolamine, n-C18:0), EC 2.1.1.79
   2 S-Adenosyl-L-methionine + phosphatidylethanolamine dioctadec-11-enoyl → 3 H+ + 2 S-Adenosyl-homocysteine + cyclopropane phosphatidylethanolamine dioctadec-11,12-cyclo-anoyl  (cytosol)
   Genes: EABAIN_10635

5. cyclopropane fatty acid synthase (Phosphatidylglycerol, n-C18:0), EC 2.1.1.79
   2 S-Adenosyl-L-methionine + Phosphatidylglycerol dioctadec-11-enoyl → 2 H+ + 2 S-Adenosyl-homocysteine + cyclopropane phosphatidylglycerol dioctadec-11,12-cyclo-anoyl  (cytosol)
   Genes: EABAIN_10635